Peptide metabolism in Campylobacter upsaliensis JV21
Subsystem of AGORA2 Campylobacter upsaliensis JV21, a genome-scale metabolic model of Campylobacter upsaliensis JV21, version 2.01. It holds 18 reactions and 4 genes.

1. Hydrolysis of L-alanyl-L-aspartate, EC 3.4.11.23
   L-alanyl-L-aspartate + H2O ⇌ L-alanine + L-aspartate  (cytosol)
   Genes: 888826.3.peg.223 or 888826.3.peg.249 or 888826.3.peg.510 or 888826.3.peg.510 or 888826.3.peg.770

2. Hydrolysis of L-alanyl-L-glutamine, EC 3.4.11.23
   L-alanyl-L-glutamine + H2O ⇌ L-alanine + L-glutamine  (cytosol)
   Genes: 888826.3.peg.223 or 888826.3.peg.249 or 888826.3.peg.510 or 888826.3.peg.510 or 888826.3.peg.770

3. Hydrolysis of L-alanyl-L-glutamate, EC 3.4.11.23
   L-alanyl-L-glutamate + H2O ⇌ L-alanine + L-glutamate  (cytosol)
   Genes: 888826.3.peg.223 or 888826.3.peg.249 or 888826.3.peg.510 or 888826.3.peg.510 or 888826.3.peg.770

4. Hydrolysis of L-alanylglycine, EC 3.4.11.23
   L-alanylglycine + H2O ⇌ L-alanine + Glycine  (cytosol)
   Genes: 888826.3.peg.223 or 888826.3.peg.249 or 888826.3.peg.510 or 888826.3.peg.510 or 888826.3.peg.770

5. Hydrolysis of L-alanyl-L-histidine, EC 3.4.11.23
   L-alanyl-L-histidine + H2O ⇌ L-alanine + L-histidine  (cytosol)
   Genes: 888826.3.peg.223 or 888826.3.peg.249 or 888826.3.peg.510 or 888826.3.peg.510 or 888826.3.peg.770

6. Hydrolysis of L-alanyl-L-leucine, EC 3.4.11.23
   L-alanyl-L-leucine + H2O ⇌ L-alanine + L-leucine  (cytosol)
   Genes: 888826.3.peg.223 or 888826.3.peg.249 or 888826.3.peg.510 or 888826.3.peg.510 or 888826.3.peg.770

7. Hydrolysis of L-alanyl-L-threonine, EC 3.4.11.23
   L-alanyl-L-threonine + H2O ⇌ L-alanine + L-threonine  (cytosol)
   Genes: 888826.3.peg.223 or 888826.3.peg.249 or 888826.3.peg.510 or 888826.3.peg.510 or 888826.3.peg.770

8. Hydrolysis of L-methionyl-L-alanine, EC 3.4.11.23
   H2O + L-methionyl-L-alanine ⇌ L-alanine + L-methionine  (cytosol)
   Genes: 888826.3.peg.223 or 888826.3.peg.249 or 888826.3.peg.510 or 888826.3.peg.510 or 888826.3.peg.770

9. Hydrolysis of Glycyl-L-methionine, EC 3.4.11.23
   Glycyl-L-methionine + H2O ⇌ Glycine + L-methionine  (cytosol)
   Genes: 888826.3.peg.223 or 888826.3.peg.249 or 888826.3.peg.510 or 888826.3.peg.510 or 888826.3.peg.770

10. Hydrolysis of Glycyl-L-asparagine, EC 3.4.11.23
   Glycyl-L-asparagine + H2O ⇌ L-asparagine + Glycine  (cytosol)
   Genes: 888826.3.peg.223 or 888826.3.peg.249 or 888826.3.peg.510 or 888826.3.peg.510 or 888826.3.peg.770

11. Hydrolysis of Glycyl-L-aspartate, EC 3.4.11.23
   Glycyl-L-aspartate + H2O ⇌ L-aspartate + Glycine  (cytosol)
   Genes: 888826.3.peg.223 or 888826.3.peg.249 or 888826.3.peg.510 or 888826.3.peg.510 or 888826.3.peg.770

12. Hydrolysis of Glycyl-L-glutamine, EC 3.4.11.23
   Glycyl-L-glutamine + H2O ⇌ L-glutamine + Glycine  (cytosol)
   Genes: 888826.3.peg.223 or 888826.3.peg.249 or 888826.3.peg.510 or 888826.3.peg.510 or 888826.3.peg.770

13. Hydrolysis of Glycyl-L-glutamate, EC 3.4.11.23
   Glycyl-L-glutamate + H2O ⇌ L-glutamate + Glycine  (cytosol)
   Genes: 888826.3.peg.223 or 888826.3.peg.249 or 888826.3.peg.510 or 888826.3.peg.510 or 888826.3.peg.770

14. Hydrolysis of Glycylleucine, EC 3.4.11.2
   Glycylleucine + H2O ⇌ Glycine + L-leucine  (cytosol)
   Genes: 888826.3.peg.223 or 888826.3.peg.249 or 888826.3.peg.510 or 888826.3.peg.510 or 888826.3.peg.770

15. Hydrolysis of Glycylphenylalanine, EC 3.4.11.2
   Glycylphenylalanine + H2O ⇌ Glycine + L-phenylalanine  (cytosol)
   Genes: 888826.3.peg.223 or 888826.3.peg.249 or 888826.3.peg.510 or 888826.3.peg.510 or 888826.3.peg.770

16. Hydrolysis of Prolylglycine, EC 3.4.13.18
   Glycylproline + H2O ⇌ Glycine + L-proline  (cytosol)
   Genes: 888826.3.peg.223 or 888826.3.peg.249 or 888826.3.peg.510 or 888826.3.peg.510 or 888826.3.peg.770

17. Hydrolysis of Glycyl-L-tyrosine, EC 3.4.11.23
   Glycyl-L-tyrosine + H2O ⇌ Glycine + L-tyrosine  (cytosol)
   Genes: 888826.3.peg.223 or 888826.3.peg.249 or 888826.3.peg.510 or 888826.3.peg.510 or 888826.3.peg.770

18. Gly-Cys aminopeptidase
   Gly-Cys + H2O → L-cysteine + Glycine  (cytosol)
   Genes: 888826.3.peg.223 or 888826.3.peg.249 or 888826.3.peg.510 or 888826.3.peg.510 or 888826.3.peg.770

Genes: 888826.3.peg.223, 888826.3.peg.249, 888826.3.peg.510, 888826.3.peg.770